One subsystem of LIHC (SysBioChalmers/EnzymeConstrained_humanModels), a genome-scale metabolic model of Homo sapiens: 126 reactions and 4 genes.

- cholesterol-ester pool -> 0.0001 cholesterol-ester-10,13,16,19-docosa + 0.0001 cholesterol-ester-10,13,16-docosa + 0.0001 cholesterol-ester-10-hepta + 0.0001 cholesterol-ester-11,14,17-eico + 0.0001 cholesterol-ester-11,14-eicosa + 0.0001 cholesterol-ester-11-docose + 0.0001 cholesterol-ester-11-eico + 0.0001 cholesterol-ester-12,15,18,21-tetracosa + 0.0001 cholesterol-ester-13,16,19-doco + 0.0001 cholesterol-ester-13,16-docosa + 0.0001 cholesterol-ester-13-docose + 0.0001 cholesterol-ester-13-eicose + 0.0001 cholesterol-ester-13-octade + 0.0001 cholesterol-ester-15-tetra + 0.0041 cholesterol-ester-4,7,10,13,16,19-doco + 0.0001 cholesterol-ester-4,7,10,13,16-docosa + 0.0071 cholesterol-ester-5,8,11,14,17-eico + 0.0001 cholesterol-ester-5,8,11-eico + 0.0001 cholesterol-ester-5-tetra + 0.0001 cholesterol-ester-6,9,12,15,18,21-tetra + 0.0001 cholesterol-ester-6,9,12,15,18-tetraco + 0.0001 cholesterol-ester-6,9,12,15-octa + 0.0001 cholesterol-ester-6,9-octa + 0.0001 cholesterol-ester-7,10,13,16,19-docosa + 0.0001 cholesterol-ester-7,10,13,16-docosa + 0.0406 cholesterol-ester-7-hexa + 0.0001 cholesterol-ester-7-octade + 0.0001 cholesterol-ester-7-tetrade + 0.0001 cholesterol-ester-8,11,14,17-eico + 0.0001 cholesterol-ester-8,11-eico + 0.0001 cholesterol-ester-9,12,15,18,21-tetra + 0.0001 cholesterol-ester-9,12,15,18-tetraco + 0.0001 cholesterol-ester-9-eicose + 0.0001 cholesterol-ester-9-heptade + 0.0001 cholesterol-ester-9-octa + 0.0001 cholesterol-ester-9-tetrade + 0.0518 cholesterol-ester-arach + 0.0001 cholesterol-ester-cis-vac + 0.005 cholesterol-ester-dihomo-gamma + 0.0001 cholesterol-ester-docosa + 0.0001 cholesterol-ester-eico + 0.0001 cholesterol-ester-gamma-lin + 0.0001 cholesterol-ester-heneico + 0.0001 cholesterol-ester-hepta + 0.0001 cholesterol-ester-hexacosa + 0.0001 cholesterol-ester-hexecose + 0.0001 cholesterol-ester-laur + 0.5254 cholesterol-ester-lin + 0.0061 cholesterol-ester-linolen + 0.0081 cholesterol-ester-myrist + 0.0001 cholesterol-ester-nanode + 0.1958 cholesterol-ester-ol + 0.138 cholesterol-ester-palm + 0.0001 cholesterol-ester-palmn + 0.0001 cholesterol-ester-penta + 0.0132 cholesterol-ester-stea + 0.0001 cholesterol-ester-tetraco + 0.0001 cholesterol-ester-trico + 0.0001 cholesterol-ester-tridec in the lysosome. HMR_3537, no gene assigned.
- cholesterol-ester-4,7,10,13,16,19-doco + H2O -> cholesterol + DHA + H+ in the lysosome. HMR_3581 (EC 3.1.1.13), encoded by LIPA or CEL.
- cholesterol-ester-5,8,11,14,17-eico + H2O -> cholesterol + EPA + H+ in the lysosome. HMR_3577 (EC 3.1.1.13), encoded by LIPA or CEL.
- cholesterol-ester-7-hexa + H2O -> 7-palmitoleic acid + cholesterol + H+ in the lysosome. HMR_3546 (EC 3.1.1.13), encoded by LIPA or CEL.
- cholesterol-ester-arach + H2O -> arachidonate + cholesterol + H+ in the lysosome. HMR_3589 (EC 3.1.1.13), encoded by LIPA or CEL. PMID 11230747, 8112342.
- cholesterol-ester-dihomo-gamma + H2O -> cholesterol + dihomo-gamma-linolenate + H+ in the lysosome. HMR_3588 (EC 3.1.1.13), encoded by LIPA or CEL.
- cholesterol-ester-lin + H2O -> cholesterol + H+ + linoleate in the lysosome. HMR_3586 (EC 3.1.1.13), encoded by LIPA or CEL. PMID 11230747, 8112342.
- cholesterol-ester-linolen + H2O -> cholesterol + H+ + linolenate in the lysosome. HMR_3574 (EC 3.1.1.13), encoded by LIPA or CEL.
- cholesterol-ester-myrist + H2O -> cholesterol + H+ + myristic acid in the lysosome. HMR_3540 (EC 3.1.1.13), encoded by LIPA or CEL.
- cholesterol-ester-ol + H2O -> cholesterol + H+ + oleate in the lysosome. HMR_3552 (EC 3.1.1.13), encoded by LIPA or CEL. PMID 11230747, 8112342.
- cholesterol-ester-palm + H2O -> cholesterol + H+ + palmitate in the lysosome. HMR_3545 (EC 3.1.1.13), encoded by LIPA or CEL. PMID 11230747, 8112342.
- cholesterol-ester-stea + H2O -> cholesterol + H+ + stearate in the lysosome. HMR_3551 (EC 3.1.1.13), encoded by LIPA or CEL. PMID 11230747, 8112342.
- cholesterol + lauroyl-CoA -> cholesterol-ester-laur + CoA in the endoplasmic reticulum. Acyl Coenzyme A:Cholesterol O-Acyltransferase (EC 2.3.1.26), encoded by SOAT1 or SOAT2.
- cholesterol-ester-laur + H2O -> cholesterol + H+ + lauric acid in the endoplasmic reticulum. Steryl-Ester Acylhydrolase (EC 3.1.1.13), encoded by LIPA or CEL.
- cholesterol + tridecanoyl-CoA -> cholesterol-ester-tridec + CoA in the endoplasmic reticulum. Acyl Coenzyme A:Cholesterol O-Acyltransferase (EC 2.3.1.26), encoded by SOAT1 or SOAT2.
- cholesterol-ester-tridec + H2O -> cholesterol + H+ + tridecylic acid in the endoplasmic reticulum. Steryl-Ester Acylhydrolase (EC 3.1.1.13), encoded by LIPA or CEL.
- cholesterol + myristoyl-CoA -> cholesterol-ester-myrist + CoA in the endoplasmic reticulum. Acyl Coenzyme A:Cholesterol O-Acyltransferase (EC 2.3.1.26), encoded by SOAT1 or SOAT2.
- cholesterol-ester-myrist + H2O -> cholesterol + H+ + myristic acid in the endoplasmic reticulum. Steryl-Ester Acylhydrolase (EC 3.1.1.13), encoded by LIPA or CEL.
- (9E)-tetradecenoyl-CoA + cholesterol -> cholesterol-ester-9-tetrade + CoA in the endoplasmic reticulum. Acyl Coenzyme A:Cholesterol O-Acyltransferase (EC 2.3.1.26), encoded by SOAT1 or SOAT2.
- cholesterol-ester-9-tetrade + H2O -> (9E)-tetradecenoic acid + cholesterol + H+ in the endoplasmic reticulum. Steryl-Ester Acylhydrolase (EC 3.1.1.13), encoded by LIPA or CEL.
- (7Z)-tetradecenoyl-CoA + cholesterol -> cholesterol-ester-7-tetrade + CoA in the endoplasmic reticulum. Acyl Coenzyme A:Cholesterol O-Acyltransferase (EC 2.3.1.26), encoded by SOAT1 or SOAT2.
- cholesterol-ester-7-tetrade + H2O -> (7Z)-tetradecenoic acid + cholesterol + H+ in the endoplasmic reticulum. Steryl-Ester Acylhydrolase (EC 3.1.1.13), encoded by LIPA or CEL.
- 5-tetradecenoyl-CoA + cholesterol -> cholesterol-ester-5-tetra + CoA in the endoplasmic reticulum. Acyl Coenzyme A:Cholesterol O-Acyltransferase (EC 2.3.1.26), encoded by SOAT1 or SOAT2.
- cholesterol-ester-5-tetra + H2O -> cholesterol + H+ + physeteric acid in the endoplasmic reticulum. Steryl-Ester Acylhydrolase (EC 3.1.1.13), encoded by LIPA or CEL.
- cholesterol + pentadecanoyl-CoA -> cholesterol-ester-penta + CoA in the endoplasmic reticulum. Acyl Coenzyme A:Cholesterol O-Acyltransferase (EC 2.3.1.26), encoded by SOAT1 or SOAT2.
- cholesterol-ester-penta + H2O -> cholesterol + H+ + pentadecylic acid in the endoplasmic reticulum. Steryl-Ester Acylhydrolase (EC 3.1.1.13), encoded by LIPA or CEL.
- cholesterol + palmitoyl-CoA -> cholesterol-ester-palm + CoA in the endoplasmic reticulum. HMR_3632 (EC 2.3.1.26), encoded by SOAT1 or SOAT2. PMID 2760547, 7822296, 9242919.
- cholesterol-ester-palm + H2O -> cholesterol + H+ + palmitate in the endoplasmic reticulum. HMR_3691 (EC 3.1.1.13), encoded by LIPA or CEL. PMID 11230747, 8112342.
- 7-hexadecenoyl-CoA + cholesterol -> cholesterol-ester-7-hexa + CoA in the endoplasmic reticulum. Acyl Coenzyme A:Cholesterol O-Acyltransferase (EC 2.3.1.26), encoded by SOAT1 or SOAT2.
- cholesterol-ester-7-hexa + H2O -> 7-palmitoleic acid + cholesterol + H+ in the endoplasmic reticulum. Steryl-Ester Acylhydrolase (EC 3.1.1.13), encoded by LIPA or CEL.
- cholesterol + palmitoleoyl-CoA -> cholesterol-ester-palmn + CoA in the endoplasmic reticulum. HMR_3634 (EC 2.3.1.26), encoded by SOAT1 or SOAT2. PMID 2760547, 7822296, 9242919.
- cholesterol-ester-palmn + H2O -> cholesterol + palmitolate in the endoplasmic reticulum. HMR_3693 (EC 3.1.1.13), encoded by LIPA or CEL. PMID 11230747, 8112342.
- cholesterol + heptadecanoyl-CoA -> cholesterol-ester-hepta + CoA in the endoplasmic reticulum. Acyl Coenzyme A:Cholesterol O-Acyltransferase (EC 2.3.1.26), encoded by SOAT1 or SOAT2.
- cholesterol-ester-hepta + H2O -> cholesterol + H+ + margaric acid in the endoplasmic reticulum. Steryl-Ester Acylhydrolase (EC 3.1.1.13), encoded by LIPA or CEL.
- (10Z)-heptadecenoyl-CoA + cholesterol -> cholesterol-ester-10-hepta + CoA in the endoplasmic reticulum. Acyl Coenzyme A:Cholesterol O-Acyltransferase (EC 2.3.1.26), encoded by SOAT1 or SOAT2.
- cholesterol-ester-10-hepta + H2O -> (10Z)-heptadecenoic acid + cholesterol + H+ in the endoplasmic reticulum. Steryl-Ester Acylhydrolase (EC 3.1.1.13), encoded by LIPA or CEL.
- 9-heptadecenoyl-CoA + cholesterol -> cholesterol-ester-9-heptade + CoA in the endoplasmic reticulum. Acyl Coenzyme A:Cholesterol O-Acyltransferase (EC 2.3.1.26), encoded by SOAT1 or SOAT2.
- cholesterol-ester-9-heptade + H2O -> 9-heptadecylenic acid + cholesterol + H+ in the endoplasmic reticulum. Steryl-Ester Acylhydrolase (EC 3.1.1.13), encoded by LIPA or CEL.
- cholesterol + stearoyl-CoA -> cholesterol-ester-stea + CoA in the endoplasmic reticulum. HMR_3638 (EC 2.3.1.26), encoded by SOAT1 or SOAT2. PMID 2760547, 7822296, 9242919.
- cholesterol-ester-stea + H2O -> cholesterol + H+ + stearate in the endoplasmic reticulum. HMR_3697 (EC 3.1.1.13), encoded by LIPA or CEL. PMID 11230747, 8112342.
- (13Z)-octadecenoyl-CoA + cholesterol -> cholesterol-ester-13-octade + CoA in the endoplasmic reticulum. Acyl Coenzyme A:Cholesterol O-Acyltransferase (EC 2.3.1.26), encoded by SOAT1 or SOAT2.
- cholesterol-ester-13-octade + H2O -> (13Z)-octadecenoic acid + cholesterol + H+ in the endoplasmic reticulum. Steryl-Ester Acylhydrolase (EC 3.1.1.13), encoded by LIPA or CEL.
- cholesterol + cis-vaccenoyl-CoA -> cholesterol-ester-cis-vac + CoA in the endoplasmic reticulum. Acyl Coenzyme A:Cholesterol O-Acyltransferase (EC 2.3.1.26), encoded by SOAT1 or SOAT2.
- cholesterol-ester-cis-vac + H2O -> cholesterol + cis-vaccenic acid + H+ in the endoplasmic reticulum. Steryl-Ester Acylhydrolase (EC 3.1.1.13), encoded by LIPA or CEL.
- cholesterol + oleoyl-CoA -> cholesterol-ester-ol + CoA in the endoplasmic reticulum. HMR_3641 (EC 2.3.1.26), encoded by SOAT1 or SOAT2. PMID 2760547, 7822296, 9242919.
- cholesterol-ester-ol + H2O -> cholesterol + H+ + oleate in the endoplasmic reticulum. HMR_3700 (EC 3.1.1.13), encoded by LIPA or CEL. PMID 11230747, 8112342.
- (9E)-octadecenoyl-CoA + cholesterol -> cholesterol-ester-9-octa + CoA in the endoplasmic reticulum. Acyl Coenzyme A:Cholesterol O-Acyltransferase (EC 2.3.1.26), encoded by SOAT1 or SOAT2.
- cholesterol-ester-9-octa + H2O -> cholesterol + elaidate + H+ in the endoplasmic reticulum. Steryl-Ester Acylhydrolase (EC 3.1.1.13), encoded by LIPA or CEL.
- (7Z)-octadecenoyl-CoA + cholesterol -> cholesterol-ester-7-octade + CoA in the endoplasmic reticulum. HMR_3643 (EC 2.3.1.26), encoded by SOAT1 or SOAT2.
- (6Z,9Z)-octadecadienoyl-CoA + cholesterol -> cholesterol-ester-6,9-octa + CoA in the endoplasmic reticulum. Acyl Coenzyme A:Cholesterol O-Acyltransferase (EC 2.3.1.26), encoded by SOAT1 or SOAT2.
- cholesterol-ester-6,9-octa + H2O -> (6Z,9Z)-octadecadienoic acid + cholesterol + H+ in the endoplasmic reticulum. Steryl-Ester Acylhydrolase (EC 3.1.1.13), encoded by LIPA or CEL.
- cholesterol + nonadecanoyl-CoA -> cholesterol-ester-nanode + CoA in the endoplasmic reticulum. Acyl Coenzyme A:Cholesterol O-Acyltransferase (EC 2.3.1.26), encoded by SOAT1 or SOAT2.
- cholesterol-ester-nanode + H2O -> cholesterol + H+ + nonadecylic acid in the endoplasmic reticulum. Steryl-Ester Acylhydrolase (EC 3.1.1.13), encoded by LIPA or CEL.
- cholesterol + eicosanoyl-CoA -> cholesterol-ester-eico + CoA in the endoplasmic reticulum. Acyl Coenzyme A:Cholesterol O-Acyltransferase (EC 2.3.1.26), encoded by SOAT1 or SOAT2.
- cholesterol-ester-eico + H2O -> cholesterol + eicosanoate + H+ in the endoplasmic reticulum. Steryl-Ester Acylhydrolase (EC 3.1.1.13), encoded by LIPA or CEL.
- (13Z)-eicosenoyl-CoA + cholesterol -> cholesterol-ester-13-eicose + CoA in the endoplasmic reticulum. Acyl Coenzyme A:Cholesterol O-Acyltransferase (EC 2.3.1.26), encoded by SOAT1 or SOAT2.
- cholesterol-ester-13-eicose + H2O -> (13Z)-eicosenoic acid + cholesterol + H+ in the endoplasmic reticulum. Steryl-Ester Acylhydrolase (EC 3.1.1.13), encoded by LIPA or CEL.
- (11Z)-eicosenoyl-CoA + cholesterol -> cholesterol-ester-11-eico + CoA in the endoplasmic reticulum. Acyl Coenzyme A:Cholesterol O-Acyltransferase (EC 2.3.1.26), encoded by SOAT1 or SOAT2.
- cholesterol-ester-11-eico + H2O -> cholesterol + cis-gondoic acid in the endoplasmic reticulum. Steryl-Ester Acylhydrolase (EC 3.1.1.13), encoded by LIPA or CEL.
- 9-eicosenoyl-CoA + cholesterol -> cholesterol-ester-9-eicose + CoA in the endoplasmic reticulum. Acyl Coenzyme A:Cholesterol O-Acyltransferase (EC 2.3.1.26), encoded by SOAT1 or SOAT2.
- cholesterol-ester-9-eicose + H2O -> 9-eicosenoic acid + cholesterol + H+ in the endoplasmic reticulum. Steryl-Ester Acylhydrolase (EC 3.1.1.13), encoded by LIPA or CEL.
- (8Z,11Z)-eicosadienoyl-CoA + cholesterol -> cholesterol-ester-8,11-eico + CoA in the endoplasmic reticulum. Acyl Coenzyme A:Cholesterol O-Acyltransferase (EC 2.3.1.26), encoded by SOAT1 or SOAT2.
- cholesterol-ester-8,11-eico + H2O -> 8,11-eicosadienoic acid + cholesterol + H+ in the endoplasmic reticulum. Steryl-Ester Acylhydrolase (EC 3.1.1.13), encoded by LIPA or CEL.
- (5Z,8Z,11Z)-eicosatrienoyl-CoA + cholesterol -> cholesterol-ester-5,8,11-eico + CoA in the endoplasmic reticulum. Acyl Coenzyme A:Cholesterol O-Acyltransferase (EC 2.3.1.26), encoded by SOAT1 or SOAT2.
- cholesterol-ester-5,8,11-eico + H2O -> cholesterol + mead acid in the endoplasmic reticulum. Steryl-Ester Acylhydrolase (EC 3.1.1.13), encoded by LIPA or CEL.
- cholesterol + heneicosanoyl-CoA -> cholesterol-ester-heneico + CoA in the endoplasmic reticulum. Acyl Coenzyme A:Cholesterol O-Acyltransferase (EC 2.3.1.26), encoded by SOAT1 or SOAT2.
- cholesterol-ester-heneico + H2O -> cholesterol + H+ + henicosanoic acid in the endoplasmic reticulum. Steryl-Ester Acylhydrolase (EC 3.1.1.13), encoded by LIPA or CEL.
- cholesterol + docosanoyl-CoA -> cholesterol-ester-docosa + CoA in the endoplasmic reticulum. Acyl Coenzyme A:Cholesterol O-Acyltransferase (EC 2.3.1.26), encoded by SOAT1 or SOAT2.
- cholesterol-ester-docosa + H2O -> behenic acid + cholesterol + H+ in the endoplasmic reticulum. Steryl-Ester Acylhydrolase (EC 3.1.1.13), encoded by LIPA or CEL.
- (13Z)-docosenoyl-CoA + cholesterol -> cholesterol-ester-13-docose + CoA in the endoplasmic reticulum. Acyl Coenzyme A:Cholesterol O-Acyltransferase (EC 2.3.1.26), encoded by SOAT1 or SOAT2.
- cholesterol-ester-13-docose + H2O -> cholesterol + cis-erucic acid + H+ in the endoplasmic reticulum. Steryl-Ester Acylhydrolase (EC 3.1.1.13), encoded by LIPA or CEL.
- (11Z)-docosenoyl-CoA + cholesterol -> cholesterol-ester-11-docose + CoA in the endoplasmic reticulum. Acyl Coenzyme A:Cholesterol O-Acyltransferase (EC 2.3.1.26), encoded by SOAT1 or SOAT2.
- cholesterol-ester-11-docose + H2O -> cholesterol + cis-cetoleic acid + H+ in the endoplasmic reticulum. Steryl-Ester Acylhydrolase (EC 3.1.1.13), encoded by LIPA or CEL.
- cholesterol + tricosanoyl-CoA -> cholesterol-ester-trico + CoA in the endoplasmic reticulum. Acyl Coenzyme A:Cholesterol O-Acyltransferase (EC 2.3.1.26), encoded by SOAT1 or SOAT2.
- cholesterol-ester-trico + H2O -> cholesterol + H+ + tricosanoic acid in the endoplasmic reticulum. Steryl-Ester Acylhydrolase (EC 3.1.1.13), encoded by LIPA or CEL.
- cholesterol + tetracosanoyl-CoA -> cholesterol-ester-tetraco + CoA in the endoplasmic reticulum. Acyl Coenzyme A:Cholesterol O-Acyltransferase (EC 2.3.1.26), encoded by SOAT1 or SOAT2.
- cholesterol-ester-tetraco + H2O -> cholesterol + H+ + lignocerate in the endoplasmic reticulum. Steryl-Ester Acylhydrolase (EC 3.1.1.13), encoded by LIPA or CEL.
- (15Z)-tetracosenoyl-CoA + cholesterol -> cholesterol-ester-15-tetra + CoA in the endoplasmic reticulum. Acyl Coenzyme A:Cholesterol O-Acyltransferase (EC 2.3.1.26), encoded by SOAT1 or SOAT2.
- cholesterol-ester-15-tetra + H2O -> cholesterol + H+ + nervonic acid in the endoplasmic reticulum. Steryl-Ester Acylhydrolase (EC 3.1.1.13), encoded by LIPA or CEL.
- cholesterol + hexacosanoyl-CoA -> cholesterol-ester-hexacosa + CoA in the endoplasmic reticulum. Acyl Coenzyme A:Cholesterol O-Acyltransferase (EC 2.3.1.26), encoded by SOAT1 or SOAT2.
- cholesterol-ester-hexacosa + H2O -> cerotic acid + cholesterol + H+ in the endoplasmic reticulum. Steryl-Ester Acylhydrolase (EC 3.1.1.13), encoded by LIPA or CEL.
- cholesterol + hexacosenoyl-CoA -> cholesterol-ester-hexecose + CoA in the endoplasmic reticulum. Acyl Coenzyme A:Cholesterol O-Acyltransferase (EC 2.3.1.26), encoded by SOAT1 or SOAT2.
- cholesterol-ester-hexecose + H2O -> cholesterol + H+ + ximenic acid in the endoplasmic reticulum. Steryl-Ester Acylhydrolase (EC 3.1.1.13), encoded by LIPA or CEL.
- cholesterol + linolenoyl-CoA -> cholesterol-ester-linolen + CoA in the endoplasmic reticulum. HMR_3661 (EC 2.3.1.26), encoded by SOAT1 or SOAT2. PMID 2760547, 7822296, 9242919.
- cholesterol-ester-linolen + H2O -> cholesterol + H+ + linolenate in the endoplasmic reticulum. HMR_3720 (EC 3.1.1.13), encoded by LIPA or CEL. PMID 11230747, 8112342.
- (6Z,9Z,12Z,15Z)-octadecatetraenoyl-CoA + cholesterol -> cholesterol-ester-6,9,12,15-octa + CoA in the endoplasmic reticulum. Acyl Coenzyme A:Cholesterol O-Acyltransferase (EC 2.3.1.26), encoded by SOAT1 or SOAT2.
- cholesterol-ester-6,9,12,15-octa + H2O -> cholesterol + H+ + stearidonic acid in the endoplasmic reticulum. Steryl-Ester Acylhydrolase (EC 3.1.1.13), encoded by LIPA or CEL.
- (8Z,11Z,14Z,17Z)-eicosatetraenoyl-CoA + cholesterol -> cholesterol-ester-8,11,14,17-eico + CoA in the endoplasmic reticulum. Acyl Coenzyme A:Cholesterol O-Acyltransferase (EC 2.3.1.26), encoded by SOAT1 or SOAT2.
- cholesterol-ester-8,11,14,17-eico + H2O -> cholesterol + H+ + omega-3-arachidonic acid in the endoplasmic reticulum. Steryl-Ester Acylhydrolase (EC 3.1.1.13), encoded by LIPA or CEL.
- (5Z,8Z,11Z,14Z,17Z)-eicosapentaenoyl-CoA + cholesterol -> cholesterol-ester-5,8,11,14,17-eico + CoA in the endoplasmic reticulum. Acyl Coenzyme A:Cholesterol O-Acyltransferase (EC 2.3.1.26), encoded by SOAT1 or SOAT2.
- cholesterol-ester-5,8,11,14,17-eico + H2O -> cholesterol + EPA + H+ in the endoplasmic reticulum. Steryl-Ester Acylhydrolase (EC 3.1.1.13), encoded by LIPA or CEL.
- (7Z,10Z,13Z,16Z,19Z)-docosapentaenoyl-CoA + cholesterol -> cholesterol-ester-7,10,13,16,19-docosa + CoA in the endoplasmic reticulum. Acyl Coenzyme A:Cholesterol O-Acyltransferase (EC 2.3.1.26), encoded by SOAT1 or SOAT2.
- cholesterol-ester-7,10,13,16,19-docosa + H2O -> cholesterol + DPA + H+ in the endoplasmic reticulum. Steryl-Ester Acylhydrolase (EC 3.1.1.13), encoded by LIPA or CEL.
- (9Z,12Z,15Z,18Z,21Z)-tetracosapentaenoyl-CoA + cholesterol -> cholesterol-ester-9,12,15,18,21-tetra + CoA in the endoplasmic reticulum. Acyl Coenzyme A:Cholesterol O-Acyltransferase (EC 2.3.1.26), encoded by SOAT1 or SOAT2.
- cholesterol-ester-9,12,15,18,21-tetra + H2O -> (9Z,12Z,15Z,18Z,21Z)-TPA + cholesterol + H+ in the endoplasmic reticulum. Steryl-Ester Acylhydrolase (EC 3.1.1.13), encoded by LIPA or CEL.
- (6Z,9Z,12Z,15Z,18Z,21Z)-tetracosahexaenoyl-CoA + cholesterol -> cholesterol-ester-6,9,12,15,18,21-tetra + CoA in the endoplasmic reticulum. Acyl Coenzyme A:Cholesterol O-Acyltransferase (EC 2.3.1.26), encoded by SOAT1 or SOAT2.
- cholesterol-ester-6,9,12,15,18,21-tetra + H2O -> (6Z,9Z,12Z,15Z,18Z,21Z)-THA + cholesterol + H+ in the endoplasmic reticulum. Steryl-Ester Acylhydrolase (EC 3.1.1.13), encoded by LIPA or CEL.
- (4Z,7Z,10Z,13Z,16Z,19Z)-docosahexaenoyl-CoA + cholesterol -> cholesterol-ester-4,7,10,13,16,19-doco + CoA in the endoplasmic reticulum. Acyl Coenzyme A:Cholesterol O-Acyltransferase (EC 2.3.1.26), encoded by SOAT1 or SOAT2.
- cholesterol-ester-4,7,10,13,16,19-doco + H2O -> cholesterol + DHA + H+ in the endoplasmic reticulum. Steryl-Ester Acylhydrolase (EC 3.1.1.13), encoded by LIPA or CEL.
- (11Z,14Z,17Z)-eicosatrienoyl-CoA + cholesterol -> cholesterol-ester-11,14,17-eico + CoA in the endoplasmic reticulum. Acyl Coenzyme A:Cholesterol O-Acyltransferase (EC 2.3.1.26), encoded by SOAT1 or SOAT2.
- cholesterol-ester-11,14,17-eico + H2O -> (11Z,14Z,17Z)-eicosatrienoic acid + cholesterol + H+ in the endoplasmic reticulum. Steryl-Ester Acylhydrolase (EC 3.1.1.13), encoded by LIPA or CEL.
- 13,16,19-docosatrienoyl-CoA + cholesterol -> cholesterol-ester-13,16,19-doco + CoA in the endoplasmic reticulum. Acyl Coenzyme A:Cholesterol O-Acyltransferase (EC 2.3.1.26), encoded by SOAT1 or SOAT2.
- cholesterol-ester-13,16,19-doco + H2O -> 13,16,19-docosatrienoic acid + cholesterol + H+ in the endoplasmic reticulum. Steryl-Ester Acylhydrolase (EC 3.1.1.13), encoded by LIPA or CEL.
- 10,13,16,19-docosatetraenoyl-CoA + cholesterol -> cholesterol-ester-10,13,16,19-docosa + CoA in the endoplasmic reticulum. HMR_3671 (EC 2.3.1.26), encoded by SOAT1 or SOAT2.
- 12,15,18,21-tetracosatetraenoyl-CoA + cholesterol -> cholesterol-ester-12,15,18,21-tetracosa + CoA in the endoplasmic reticulum. HMR_3672 (EC 2.3.1.26), encoded by SOAT1 or SOAT2.
- cholesterol + linoleoyl-CoA -> cholesterol-ester-lin + CoA in the endoplasmic reticulum. HMR_3673 (EC 2.3.1.26), encoded by SOAT1 or SOAT2. PMID 2760547, 7822296, 9242919.
- cholesterol-ester-lin + H2O -> cholesterol + H+ + linoleate in the endoplasmic reticulum. HMR_3732 (EC 3.1.1.13), encoded by LIPA or CEL. PMID 11230747, 8112342.
- cholesterol + gamma-linolenoyl-CoA -> cholesterol-ester-gamma-lin + CoA in the endoplasmic reticulum. HMR_3674 (EC 2.3.1.26), encoded by SOAT1 or SOAT2. PMID 2760547, 7822296, 9242919.
- cholesterol-ester-gamma-lin + H2O -> cholesterol + gamma-linolenate + H+ in the endoplasmic reticulum. HMR_3733 (EC 3.1.1.13), encoded by LIPA or CEL. PMID 11230747, 8112342.
- cholesterol + dihomo-gamma-linolenoyl-CoA -> cholesterol-ester-dihomo-gamma + CoA in the endoplasmic reticulum. Acyl Coenzyme A:Cholesterol O-Acyltransferase (EC 2.3.1.26), encoded by SOAT1 or SOAT2.
- cholesterol-ester-dihomo-gamma + H2O -> cholesterol + dihomo-gamma-linolenate + H+ in the endoplasmic reticulum. Steryl-Ester Acylhydrolase (EC 3.1.1.13), encoded by LIPA or CEL.
- arachidonyl-CoA + cholesterol -> cholesterol-ester-arach + CoA in the endoplasmic reticulum. HMR_3676 (EC 2.3.1.26), encoded by SOAT1 or SOAT2. PMID 2760547, 7822296, 9242919.
- cholesterol-ester-arach + H2O -> arachidonate + cholesterol + H+ in the endoplasmic reticulum. HMR_3735 (EC 3.1.1.13), encoded by LIPA or CEL. PMID 11230747, 8112342.
- (7Z,10Z,13Z,16Z)-docosatetraenoyl-CoA + cholesterol -> cholesterol-ester-7,10,13,16-docosa + CoA in the endoplasmic reticulum. Acyl Coenzyme A:Cholesterol O-Acyltransferase (EC 2.3.1.26), encoded by SOAT1 or SOAT2.
- cholesterol-ester-7,10,13,16-docosa + H2O -> adrenic acid + cholesterol + H+ in the endoplasmic reticulum. Steryl-Ester Acylhydrolase (EC 3.1.1.13), encoded by LIPA or CEL.
- (9Z,12Z,15Z,18Z)-tetracosatetraenoyl-CoA + cholesterol -> cholesterol-ester-9,12,15,18-tetraco + CoA in the endoplasmic reticulum. Acyl Coenzyme A:Cholesterol O-Acyltransferase (EC 2.3.1.26), encoded by SOAT1 or SOAT2.
- cholesterol-ester-9,12,15,18-tetraco + H2O -> (9Z,12Z,15Z,18Z)-TTA + cholesterol + H+ in the endoplasmic reticulum. Steryl-Ester Acylhydrolase (EC 3.1.1.13), encoded by LIPA or CEL.
- (6Z,9Z,12Z,15Z,18Z)-tetracosapentaenoyl-CoA + cholesterol -> cholesterol-ester-6,9,12,15,18-tetraco + CoA in the endoplasmic reticulum. Acyl Coenzyme A:Cholesterol O-Acyltransferase (EC 2.3.1.26), encoded by SOAT1 or SOAT2.
- cholesterol-ester-6,9,12,15,18-tetraco + H2O -> (6Z,9Z,12Z,15Z,18Z)-TPA + cholesterol + H+ in the endoplasmic reticulum. Steryl-Ester Acylhydrolase (EC 3.1.1.13), encoded by LIPA or CEL.
- (4Z,7Z,10Z,13Z,16Z)-docosapentaenoyl-CoA + cholesterol -> cholesterol-ester-4,7,10,13,16-docosa + CoA in the endoplasmic reticulum. Acyl Coenzyme A:Cholesterol O-Acyltransferase (EC 2.3.1.26), encoded by SOAT1 or SOAT2.
- cholesterol-ester-4,7,10,13,16-docosa + H2O -> (4Z,7Z,10Z,13Z,16Z)-DPA + cholesterol + H+ in the endoplasmic reticulum. Steryl-Ester Acylhydrolase (EC 3.1.1.13), encoded by LIPA or CEL.
- (11Z,14Z)-eicosadienoyl-CoA + cholesterol -> cholesterol-ester-11,14-eicosa + CoA in the endoplasmic reticulum. Acyl Coenzyme A:Cholesterol O-Acyltransferase (EC 2.3.1.26), encoded by SOAT1 or SOAT2.
- cholesterol-ester-11,14-eicosa + H2O -> (11Z,14Z)-eicosadienoic acid + cholesterol + H+ in the endoplasmic reticulum. Steryl-Ester Acylhydrolase (EC 3.1.1.13), encoded by LIPA or CEL.
- (13Z,16Z)-docosadienoyl-CoA + cholesterol -> cholesterol-ester-13,16-docosa + CoA in the endoplasmic reticulum. Acyl Coenzyme A:Cholesterol O-Acyltransferase (EC 2.3.1.26), encoded by SOAT1 or SOAT2.
- cholesterol-ester-13,16-docosa + H2O -> (13Z,16Z)-docosadienoic acid + cholesterol + H+ in the endoplasmic reticulum. Steryl-Ester Acylhydrolase (EC 3.1.1.13), encoded by LIPA or CEL.
- 10,13,16-docosatrienoyl-CoA + cholesterol -> cholesterol-ester-10,13,16-docosa + CoA in the endoplasmic reticulum. HMR_3683 (EC 2.3.1.26), encoded by SOAT1 or SOAT2.

Genes: LIPA, CEL, SOAT1, SOAT2

Subsystem: Formation and hydrolysis of cholesterol esters